Methylglyoxal metabolism in Saccharomyces cerevisiae S288C
Subsystem of The Consensus Genome-Scale Metabolic Model of Yeast (cltorrealba/DC_dFBA_Zenteno), a genome-scale metabolic model of Saccharomyces cerevisiae S288C. It holds 6 reactions and 6 genes.

1. Putative aryl-alcohol dehydrogenase AAD3 (EC 1.1.1.-) (r_4175)
   NAD + 3-chlorobenzyl alcohol ⇌ H+ + NADH + 3-chlorobenzaldehyde  (cytoplasm)
   Genes: AAD3 or AAD4 or AAD10 or AAD14 or AAD15 or YPL088W
   Note: added after new annotation (PR #142)

2. Putative aryl-alcohol dehydrogenase AAD3 (EC 1.1.1.-) (r_4176)
   NAD + 3-hydroxybenzyl alcohol ⇌ H+ + NADH + 3-hydroxybenzaldehyde  (cytoplasm)
   Genes: AAD3 or AAD4 or AAD10 or AAD14 or AAD15 or YPL088W
   Note: added after new annotation (PR #142)

3. Putative aryl-alcohol dehydrogenase AAD3 (EC 1.1.1.-) (r_4177)
   NAD + 3-methylbenzyl alcohol ⇌ H+ + NADH + 3-methylbenzaldehyde  (cytoplasm)
   Genes: AAD3 or AAD4 or AAD10 or AAD14 or AAD15 or YPL088W
   KEGG R05347; MetaNetX MNXR94914
   Note: added after new annotation (PR #142)

4. Putative aryl-alcohol dehydrogenase AAD3 (EC 1.1.1.-) (r_4178)
   NAD + 4-isopropylbenzyl alcohol ⇌ H+ + NADH + p-cumic aldehyde  (cytoplasm)
   Genes: AAD3 or AAD4 or AAD10 or AAD14 or AAD15 or YPL088W
   Note: added after new annotation (PR #142)

5. Putative aryl-alcohol dehydrogenase AAD3 (EC 1.1.1.-) (r_4179)
   NAD + 4-methylbenzyl alcohol ⇌ H+ + NADH + 4-methylbenzaldehyde  (cytoplasm)
   Genes: AAD3 or AAD4 or AAD10 or AAD14 or AAD15 or YPL088W
   Note: added after new annotation (PR #142)

6. Benzyl alcohol:NAD+ oxidoreductase (r_4180), EC 1.1.1.-
   NAD + benzyl alcohol ⇌ H+ + NADH + benzaldehyde  (cytoplasm)
   Genes: AAD3 or AAD4 or AAD10 or AAD14 or AAD15 or YPL088W
   KEGG R01763; MetaNetX MNXR96362
   Note: added after new annotation (PR #142)

Genes: AAD3, AAD4, AAD10, AAD14, AAD15, YPL088W